One subsystem of 1415775.6 (emmamglass/PATHGENN), a genome-scale metabolic model of Clostridium baratii str. Sullivan: 4 reactions and 6 genes.
The model file names no subsystems; reactions are grouped by the subsystem or pathway that their identifiers have in BiGG, VMH, KEGG or MetaCyc, so a group may be only a fragment of its pathway.
Identifiers like cbv:U729_931 are KEGG genes, often of other species, which seem to stand in for this genome's matching genes.

1. D-Glutamine amidohydrolase, EC 3.5.1.2, 3.5.1.35, 3.5.1.38
   D-Glutamine + H2O => NH3 + D-Glutamate  (cytosol)
   Genes: cbv:U729_931 or cbv:U729_1993

2. UDP-N-acetylmuramoyl-L-alanine:D-glutamate ligase(ADP-forming), EC 6.3.2.9
   UDP-N-acetylmuramoyl-L-alanine + ATP + D-Glutamate => UDP-N-acetylmuramoyl-L-alanyl-D-glutamate + ADP + Phosphate + H+  (cytosol)
   Genes: cbv:U729_1292

3. Glutamate Racemase, EC 5.1.1.3
   L-Glutamate <=> D-Glutamate  (cytosol)
   Genes: cbv:U729_1178

4. UDP-N-acetylmuramate:L-alanine ligase (ADP-forming), EC 6.3.2.8
   UDP-MurNAc + ATP + L-Alanine => UDP-N-acetylmuramoyl-L-alanine + ADP + Phosphate + H+  (cytosol)
   Genes: cbv:U729_1254 or metz:METMT2_0819

Genes: cbv:U729_931, cbv:U729_1993, cbv:U729_1254, metz:METMT2_0819, cbv:U729_1292, cbv:U729_1178

Subsystem: D-Glutamine and D-glutamate metabolism